A KEGG organism pathway
Organism: Primulina huaijiensis (Eukaryotes > Plants > Eudicots > African violet family)
Genes are placed on KEGG's reference pathway by orthology. The organism may not use every step.
Only part of this genome's gene assignments is listed here.

[Reaction sequence 1]
(1) L-Glutamate => L-Glutamyl-tRNA(Glu). tRNA(Glu) + L-Glutamate + ATP <=> L-Glutamyl-tRNA(Glu) + Diphosphate + AMP (R05578, EC 6.1.1.17). Catalysed by glutamyl-tRNA synthetase: 140960188, 140960524, 140985719.
(2) L-Glutamyl-tRNA(Glu) => (S)-4-Amino-5-oxopentanoate. L-Glutamyl-tRNA(Glu) + NADPH + H+ <=> (S)-4-Amino-5-oxopentanoate + tRNA(Glu) + NADP+ (R04109, EC 1.2.1.70). Catalysed by glutamyl-tRNA reductase: 140961382, 140965776, 140973573.
(3) (S)-4-Amino-5-oxopentanoate => 5-Aminolevulinate. 5-Aminolevulinate <=> (S)-4-Amino-5-oxopentanoate (R02272, EC 5.4.3.8). Catalysed by glutamate-1-semialdehyde 2,1-aminomutase: 140989746.
(4) 5-Aminolevulinate => Porphobilinogen. 2 5-Aminolevulinate <=> Porphobilinogen + 2 H2O (R00036, EC 4.2.1.24). Catalysed by porphobilinogen synthase: 140968704.
(5) Porphobilinogen => Hydroxymethylbilane. 4 Porphobilinogen + H2O <=> Hydroxymethylbilane + 4 Ammonia (R00084, EC 2.5.1.61). Catalysed by hydroxymethylbilane synthase: 140981074, 140987134.
(6) Hydroxymethylbilane => Uroporphyrinogen III. Hydroxymethylbilane <=> Uroporphyrinogen III + H2O (R03165, EC 4.2.1.75). Catalysed by uroporphyrinogen-III synthase: 140982822.
(7) Uroporphyrinogen III => Coproporphyrinogen III. Uroporphyrinogen III <=> Coproporphyrinogen III + 4 CO2 (R03197, EC 4.1.1.37). Catalysed by uroporphyrinogen decarboxylase: 140977065, 140982689.
(8) Coproporphyrinogen III => Protoporphyrinogen IX. Coproporphyrinogen III + Oxygen <=> Protoporphyrinogen IX + 2 CO2 + 2 H2O (R03220, EC 1.3.3.3). Catalysed by coproporphyrinogen III oxidase: 140961295.
(9) Protoporphyrinogen IX => Protoporphyrin. Protoporphyrinogen IX + 3 Oxygen <=> Protoporphyrin + 3 Hydrogen peroxide (R03222, EC 1.3.3.4). Catalysed by protoporphyrinogen/coproporphyrinogen III oxidase: 140969428, 140982762, 140986454.
(10) Protoporphyrin => Heme. Protoporphyrin + Fe2+ <=> Heme + 2 H+ (R00310, EC 4.98.1.1). Catalysed by protoporphyrin/coproporphyrin ferrochelatase: 140963724, 140975100, 140979860.

[Reaction sequence 2]
(1) D-Fructose 6-phosphate => D-Mannose 6-phosphate. D-Mannose 6-phosphate <=> D-Fructose 6-phosphate (R00772, EC 5.3.1.8). Catalysed by mannose-6-phosphate isomerase: 140976253, 140986763.
(2) D-Mannose 6-phosphate <=> D-Mannose 1-phosphate (R01818, EC 5.4.2.8). Catalysed by phosphomannomutase: 140976810.
(3) D-Mannose 1-phosphate => GDP-mannose. GTP + D-Mannose 1-phosphate <=> Diphosphate + GDP-mannose (R00885, EC 2.7.7.13). Catalysed by mannose-1-phosphate guanylyltransferase: 140957742, 140965874, 140967616, 140970512, 140972915.
(4) GDP-mannose <=> GDP-L-galactose (R00889, EC 5.1.3.18). Catalysed by GDP-D-mannose 3', 5'-epimerase: 140963009.
(5) GDP-L-galactose => beta-L-Galactose 1-phosphate. GDP-L-galactose + D-Mannose 1-phosphate <=> beta-L-Galactose 1-phosphate + GDP-mannose (R07678, EC 2.7.7.69). Catalysed by GDP-L-galactose phosphorylase: 140964542.
(6) beta-L-Galactose 1-phosphate => L-Galactose. beta-L-Galactose 1-phosphate + H2O <=> L-Galactose + Orthophosphate (R07674, EC 3.1.3.93). Catalysed by inositol-phosphate phosphatase / L-galactose 1-phosphate phosphatase: 140959795, 140969939, 140976850, 140987979.
(7) L-Galactose => L-Galactono-1,4-lactone. L-Galactose + NAD+ <=> L-Galactono-1,4-lactone + NADH + H+ (R07675, EC 1.1.1.316). Catalysed by L-galactose dehydrogenase: 140985519.
(8) L-Galactono-1,4-lactone => Ascorbate. L-Galactono-1,4-lactone + 2 Ferricytochrome c <=> Ascorbate + 2 Ferrocytochrome c + 2 H+ (R00640, EC 1.3.2.3). Catalysed by L-galactono-1,4-lactone dehydrogenase: 140963334, 140968057.

[Reaction sequence 3]
(1) UMP <=> UDP. ATP + UMP <=> ADP + UDP (R00158, EC 2.7.4.14, 2.7.4.22). Catalysed by uridylate kinase: 140963388, 140970926; UMP-CMP kinase: 140970649, 140973825, 140985556, 140991439.
(2) UDP <=> UTP. ATP + UDP <=> ADP + UTP (R00156, EC 2.7.4.6). Catalysed by nucleoside-diphosphate kinase: 140963610, 140965630, 140970664, 140983615.
(3) UTP => CTP. ATP + UTP + Ammonia <=> ADP + Orthophosphate + CTP (R00571, EC 6.3.4.2). Catalysed by CTP synthase: 140964691, 140967285, 140978375, 140989153. Alternatively: ATP + UTP + L-Glutamine + H2O <=> ADP + Orthophosphate + CTP + L-Glutamate (R00573, EC 6.3.4.2). Catalysed by CTP synthase: 140964691, 140967285, 140978375, 140989153.
(4) CTP <=> CDP. ATP + CDP <=> ADP + CTP (R00570, EC 2.7.4.6). Catalysed by nucleoside-diphosphate kinase: 140963610, 140965630, 140970664, 140983615.

[Reaction sequence 4]
(1) IMP => N6-(1,2-Dicarboxyethyl)-AMP. GTP + IMP + L-Aspartate <=> GDP + Orthophosphate + N6-(1,2-Dicarboxyethyl)-AMP (R01135, EC 6.3.4.4). Catalysed by adenylosuccinate synthase: 140983303, 140991642.
(2) N6-(1,2-Dicarboxyethyl)-AMP => AMP. N6-(1,2-Dicarboxyethyl)-AMP <=> Fumarate + AMP (R01083, EC 4.3.2.2). Catalysed by adenylosuccinate lyase: 140966902.
(3) AMP => ADP. ATP + AMP <=> 2 ADP (R00127, EC 2.7.4.3). Catalysed by adenylate kinase: 140960272, 140961989, 140971728, 140974514, 140975661, 140983290, 140990938; adenylate kinase: 140987694.
(4) ADP => ATP. ATP + NDP <=> ADP + Nucleoside triphosphate (R00331, EC 2.7.4.6). Catalysed by nucleoside-diphosphate kinase: 140963610, 140965630, 140970664, 140983615.

[Reaction sequence 5]
(1) Tetrahydrofolate => 5,10-Methylenetetrahydrofolate. 5,10-Methylenetetrahydrofolate + Glycine + H2O <=> Tetrahydrofolate + L-Serine (R00945, EC 2.1.2.1). Catalysed by glycine hydroxymethyltransferase: 140959101, 140961733, 140967497, 140969479, 140978488, 140982716, 140985006, 140986030, 140990343.
(2) 5,10-Methylenetetrahydrofolate <=> 5,10-Methenyltetrahydrofolate. 5,10-Methylenetetrahydrofolate + NADP+ <=> 5,10-Methenyltetrahydrofolate + NADPH (R01220, EC 1.5.1.5). Catalysed by methylenetetrahydrofolate dehydrogenase (NADP+) / methenyltetrahydrofolate cyclohydrolase: 140956458, 140956546, 140973342.
(3) 5,10-Methenyltetrahydrofolate <=> 10-Formyltetrahydrofolate. 5,10-Methenyltetrahydrofolate + H2O <=> 10-Formyltetrahydrofolate + H+ (R01655, EC 3.5.4.9). Catalysed by methylenetetrahydrofolate dehydrogenase (NADP+) / methenyltetrahydrofolate cyclohydrolase: 140956458, 140956546, 140973342.
(4) 10-Formyltetrahydrofolate => Tetrahydrofolate. Tetrahydrofolate + Formate + ATP <=> ADP + Orthophosphate + 10-Formyltetrahydrofolate (R00943, EC 6.3.4.3). Catalysed by formate--tetrahydrofolate ligase: 140990911.

[Reaction sequence 6]
(1) Octanoyl-[acp] => [Lipoyl-carrier protein E2]-N6-octanoyl-L-lysine. Octanoyl-[acp] + Lipoyl-carrier protein E2 <=> [Lipoyl-carrier protein E2]-N6-octanoyl-L-lysine + Acyl-carrier protein (R12427, EC 2.3.1.181). Catalysed by lipoyl(octanoyl) transferase: 140979928.
(2) [Lipoyl-carrier protein E2]-N6-octanoyl-L-lysine => Enzyme N6-(dihydrolipoyl)lysine. [Lipoyl-carrier protein E2]-N6-octanoyl-L-lysine + [Fe-S] cluster scaffold protein carrying a [4Fe-4S]2+ cluster + 2 S-Adenosyl-L-methionine + 2 Reduced [2Fe-2S] ferredoxin + 8 H+ <=> Enzyme N6-(dihydrolipoyl)lysine + [Fe-S] cluster scaffold protein + 2 Hydrogen sulfide + 4 Fe2+ + 2 L-Methionine + 2 5'-Deoxyadenosine + 2 Oxidized [2Fe-2S] ferredoxin (R12423, EC 2.8.1.8). Catalysed by lipoyl synthase: 140984899, 140989171.
(3) From the substrate of step 1: Octanoyl-[acp] => [Glycine cleavage system H]-N6-octanoyl-L-lysine. Octanoyl-[acp] + Glycine cleavage system H <=> [Glycine cleavage system H]-N6-octanoyl-L-lysine + Acyl-carrier protein (R12428, EC 2.3.1.181). Catalysed by lipoyl(octanoyl) transferase: 140979928.
(4) [Glycine cleavage system H]-N6-octanoyl-L-lysine => Dihydrolipoylprotein. [Glycine cleavage system H]-N6-octanoyl-L-lysine + [Fe-S] cluster scaffold protein carrying a [4Fe-4S]2+ cluster + 2 S-Adenosyl-L-methionine + 2 Reduced [2Fe-2S] ferredoxin + 8 H+ <=> Dihydrolipoylprotein + [Fe-S] cluster scaffold protein + 2 Hydrogen sulfide + 4 Fe2+ + 2 L-Methionine + 2 5'-Deoxyadenosine + 2 Oxidized [2Fe-2S] ferredoxin (R12424, EC 2.8.1.8). Catalysed by lipoyl synthase: 140984899, 140989171.

[Reaction sequence 7]
(1) L-Glutamate => gamma-L-Glutamyl-L-cysteine. ATP + L-Glutamate + L-Cysteine <=> ADP + Orthophosphate + gamma-L-Glutamyl-L-cysteine (R00894, EC 6.3.2.2). Catalysed by glutamate---cysteine ligase: 140982601, 140989853.
(2) gamma-L-Glutamyl-L-cysteine => Glutathione. ATP + gamma-L-Glutamyl-L-cysteine + Glycine <=> ADP + Orthophosphate + Glutathione (R00497, EC 6.3.2.3). Catalysed by glutathione synthase: 140966110.

[Reaction sequence 8 (genes listed for only part of it)]
(1) Malonyl-[acyl-carrier protein] => Malonyl-[acp] methyl ester. Reaction R09543.
(2) Malonyl-[acp] methyl ester => 3-Ketoglutaryl-[acp] methyl ester. Malonyl-[acp] methyl ester + Malonyl-[acyl-carrier protein] <=> 3-Ketoglutaryl-[acp] methyl ester + CO2 + Acyl-carrier protein (R10115, EC 2.3.1.179). Catalysed by 3-oxoacyl-[acyl-carrier-protein] synthase II: 140959030, 140967987, 140969875, 140976947, 140977333, 140979294, 140980881, 140985186, 140986501, 140988953.
(3) 3-Ketoglutaryl-[acp] methyl ester => 3-Hydroxyglutaryl-[acp] methyl ester. 3-Ketoglutaryl-[acp] methyl ester + NADPH + H+ <=> 3-Hydroxyglutaryl-[acp] methyl ester + NADP+ (R10116, EC 1.1.1.100). Catalysed by 3-oxoacyl-[acyl-carrier protein] reductase: 140962360, 140968184.
(4) 3-Hydroxyglutaryl-[acp] methyl ester => Enoylglutaryl-[acp] methyl ester. 3-Hydroxyglutaryl-[acp] methyl ester <=> Enoylglutaryl-[acp] methyl ester + H2O (R10117, EC 4.2.1.59). Catalysed by 3-hydroxyacyl-[acyl-carrier-protein] dehydratase: 140956708.
(5) Enoylglutaryl-[acp] methyl ester => Glutaryl-[acp] methyl ester. Enoylglutaryl-[acp] methyl ester + NADPH + H+ <=> Glutaryl-[acp] methyl ester + NADP+ (R10118, EC 1.3.1.10). Catalysed by enoyl-[acyl-carrier protein] reductase I: 140967154, 140969766, 140990915.
(6) Glutaryl-[acp] methyl ester => 3-Ketopimeloyl-[acp] methyl ester. Glutaryl-[acp] methyl ester + Malonyl-[acyl-carrier protein] <=> 3-Ketopimeloyl-[acp] methyl ester + CO2 + Acyl-carrier protein (R10119, EC 2.3.1.179). Catalysed by 3-oxoacyl-[acyl-carrier-protein] synthase II: 140959030, 140967987, 140969875, 140976947, 140977333, 140979294, 140980881, 140985186, 140986501, 140988953.
(7) 3-Ketopimeloyl-[acp] methyl ester => 3-Hydroxypimeloyl-[acp] methyl ester. 3-Ketopimeloyl-[acp] methyl ester + NADPH + H+ <=> 3-Hydroxypimeloyl-[acp] methyl ester + NADP+ (R10120, EC 1.1.1.100). Catalysed by 3-oxoacyl-[acyl-carrier protein] reductase: 140962360, 140968184.
(8) 3-Hydroxypimeloyl-[acp] methyl ester => Enoylpimeloyl-[acp] methyl ester. 3-Hydroxypimeloyl-[acp] methyl ester <=> Enoylpimeloyl-[acp] methyl ester + H2O (R10121, EC 4.2.1.59). Catalysed by 3-hydroxyacyl-[acyl-carrier-protein] dehydratase: 140956708.
(9) Enoylpimeloyl-[acp] methyl ester => Pimeloyl-[acyl-carrier protein] methyl ester. Enoylpimeloyl-[acp] methyl ester + NADPH + H+ <=> Pimeloyl-[acyl-carrier protein] methyl ester + NADP+ (R10122, EC 1.3.1.10). Catalysed by enoyl-[acyl-carrier protein] reductase I: 140967154, 140969766, 140990915.
(10) Pimeloyl-[acyl-carrier protein] methyl ester => Pimeloyl-[acyl-carrier protein]. Reaction R09725.

[Reaction sequence 9 (genes listed for only part of it)]
(1) L-Glutamyl-tRNA(Glu) => (S)-4-Amino-5-oxopentanoate. Reaction R04109 (140961382, 140965776, 140973573), as in step 2 of reaction sequence 1.
(2) (S)-4-Amino-5-oxopentanoate => 5-Aminolevulinate. Reaction R02272 (140989746), as in step 3 of reaction sequence 1.
(3) 5-Aminolevulinate => Porphobilinogen. Reaction R00036 (140968704), as in step 4 of reaction sequence 1.
(4) Porphobilinogen => Hydroxymethylbilane. Reaction R00084 (140981074, 140987134), as in step 5 of reaction sequence 1.
(5) Hydroxymethylbilane => Uroporphyrinogen III. Reaction R03165 (140982822), as in step 6 of reaction sequence 1.
(6) Uroporphyrinogen III => Coproporphyrinogen III. Reaction R03197 (140977065, 140982689), as in step 7 of reaction sequence 1.
(7) Coproporphyrinogen III => Coproporphyrin III. Coproporphyrinogen III + 3 Oxygen <=> Coproporphyrin III + 3 Hydrogen peroxide (R04178, EC 1.3.3.15). Catalysed by protoporphyrinogen/coproporphyrinogen III oxidase: 140969428, 140982762, 140986454.
(8) Coproporphyrin III => Fe-coproporphyrin III. Fe-coproporphyrin III + 2 H+ <=> Coproporphyrin III + Fe2+ (R11329, EC 4.99.1.9). Catalysed by protoporphyrin/coproporphyrin ferrochelatase: 140963724, 140975100, 140979860.
(9) Fe-coproporphyrin III => Heme. Reaction R11522.

[Reaction sequence 10 (genes listed for only part of it)]
(1) L-Aspartate => Iminoaspartate. L-Aspartate + Oxygen <=> Iminoaspartate + Hydrogen peroxide (R00481, EC 1.4.3.16). Catalysed by L-aspartate oxidase: 140976114.
(2) Iminoaspartate => Quinolinate. Quinolinate + 2 H2O + Orthophosphate <=> Iminoaspartate + Glycerone phosphate (R04292, EC 2.5.1.72). Catalysed by quinolinate synthase: 140978419.
(3) Quinolinate => Nicotinate D-ribonucleotide. Nicotinate D-ribonucleotide + Diphosphate + CO2 <=> Quinolinate + 5-Phospho-alpha-D-ribose 1-diphosphate (R03348, EC 2.4.2.19). Catalysed by nicotinate-nucleotide pyrophosphorylase (carboxylating): 140979791.
(4) Nicotinate D-ribonucleotide => Deamino-NAD+. Reaction R03005.
(5) Deamino-NAD+ => NAD+. ATP + Deamino-NAD+ + L-Glutamine + H2O <=> AMP + Diphosphate + NAD+ + L-Glutamate (R00257, EC 6.3.5.1). Catalysed by NAD+ synthase (glutamine-hydrolysing): 140982971.

[Reaction sequence 11 (genes listed for only part of it)]
(1) Pantothenate => D-4'-Phosphopantothenate. Reaction R03018.
(2) D-4'-Phosphopantothenate => (R)-4'-Phosphopantothenoyl-L-cysteine. ATP + D-4'-Phosphopantothenate + L-Cysteine <=> AMP + Diphosphate + (R)-4'-Phosphopantothenoyl-L-cysteine (R04230, EC 6.3.2.51). Catalysed by phosphopantothenate---cysteine ligase (ATP): 140973323.
(3) (R)-4'-Phosphopantothenoyl-L-cysteine => Pantetheine 4'-phosphate. (R)-4'-Phosphopantothenoyl-L-cysteine <=> Pantetheine 4'-phosphate + CO2 (R03269, EC 4.1.1.36). Catalysed by phosphopantothenoylcysteine decarboxylase: 140970394.
(4) Pantetheine 4'-phosphate => Dephospho-CoA. ATP + Pantetheine 4'-phosphate <=> Diphosphate + Dephospho-CoA (R03035, EC 2.7.7.3). Catalysed by pantetheine-phosphate adenylyltransferase: 140970559.
(5) Dephospho-CoA => CoA. ATP + Dephospho-CoA <=> ADP + CoA (R00130, EC 2.7.1.24). Catalysed by dephospho-CoA kinase: 140978954, 140980075.

[Reaction sequence 12 (genes listed for only part of it)]
(1) L-Valine <=> 3-Methyl-2-oxobutanoic acid. L-Valine + 2-Oxoglutarate <=> 3-Methyl-2-oxobutanoic acid + L-Glutamate (R01214, EC 2.6.1.42). Catalysed by branched-chain amino acid aminotransferase: 140965416, 140974333, 140976249.
(2) 3-Methyl-2-oxobutanoic acid => 2-Dehydropantoate. 5,10-Methylenetetrahydrofolate + 3-Methyl-2-oxobutanoic acid + H2O <=> Tetrahydrofolate + 2-Dehydropantoate (R01226, EC 2.1.2.11). Catalysed by 3-methyl-2-oxobutanoate hydroxymethyltransferase: 140956737.
(3) 2-Dehydropantoate => (R)-Pantoate. Reaction R02472.
(4) New starting compound: L-Aspartate => beta-Alanine. Reaction R00489.
(5) (R)-Pantoate + beta-Alanine => Pantothenate. ATP + (R)-Pantoate + beta-Alanine <=> AMP + Diphosphate + Pantothenate (R02473, EC 6.3.2.1). Catalysed by pantoate--beta-alanine ligase: 140979663.

[Further reactions]
Uroporphyrinogen III => Precorrin 2. 2 S-Adenosyl-L-methionine + Uroporphyrinogen III <=> 2 S-Adenosyl-L-homocysteine + Precorrin 2 (R03194, EC 2.1.1.107). Catalysed by uroporphyrin-III C-methyltransferase: 140957743, 140958001.
Chorismate <=> Isochorismate (R01717, EC 5.4.4.2). Catalysed by menaquinone-specific isochorismate synthase: 140972041, 140975534.
2-Succinylbenzoyl-CoA => 1,4-Dihydroxy-2-naphthoyl-CoA. 2-Succinylbenzoyl-CoA <=> 1,4-Dihydroxy-2-naphthoyl-CoA + H2O (R07263, EC 4.1.3.36). Catalysed by naphthoate synthase: 140969580, 140975392, 140989982.
1,4-Dihydroxy-2-naphthoyl-CoA => 1,4-Dihydroxy-2-naphthoate. 1,4-Dihydroxy-2-naphthoyl-CoA + H2O <=> 1,4-Dihydroxy-2-naphthoate + CoA (R07262, EC 3.1.2.28). Catalysed by 1,4-dihydroxy-2-naphthoyl-CoA hydrolase: 140967162.
GTP => 2,5-Diamino-6-(5-phospho-D-ribosylamino)pyrimidin-4(3H)-one. GTP + 4 H2O <=> Formate + 2,5-Diamino-6-(5-phospho-D-ribosylamino)pyrimidin-4(3H)-one + 2 Orthophosphate (R00425, EC 3.5.4.25). Catalysed by 3,4-dihydroxy 2-butanone 4-phosphate synthase / GTP cyclohydrolase II: 140981951, 140985125, 140987871.
2,5-Diamino-6-(5-phospho-D-ribosylamino)pyrimidin-4(3H)-one => 5-Amino-6-(5'-phosphoribosylamino)uracil. 2,5-Diamino-6-(5-phospho-D-ribosylamino)pyrimidin-4(3H)-one + H2O <=> 5-Amino-6-(5'-phosphoribosylamino)uracil + Ammonia (R03459, EC 3.5.4.26). Catalysed by diaminohydroxyphosphoribosylaminopyrimidine deaminase / 5-amino-6-(5-phosphoribosylamino)uracil reductase: 140972740, 140990103.
5-Amino-6-(5'-phosphoribosylamino)uracil => 5-Amino-6-(5'-phospho-D-ribitylamino)uracil. 5-Amino-6-(5'-phospho-D-ribitylamino)uracil + NADP+ <=> 5-Amino-6-(5'-phosphoribosylamino)uracil + NADPH + H+ (R03458, EC 1.1.1.193). Catalysed by diaminohydroxyphosphoribosylaminopyrimidine deaminase / 5-amino-6-(5-phosphoribosylamino)uracil reductase: 140972740, 140990103.
D-Ribulose 5-phosphate => L-3,4-Dihydroxybutan-2-one 4-phosphate. D-Ribulose 5-phosphate <=> L-3,4-Dihydroxybutan-2-one 4-phosphate + Formate (R07281, EC 4.1.99.12). Catalysed by 3,4-dihydroxy 2-butanone 4-phosphate synthase / GTP cyclohydrolase II: 140981951, 140985125, 140987871.
6,7-Dimethyl-8-(D-ribityl)lumazine => Riboflavin. 2 6,7-Dimethyl-8-(D-ribityl)lumazine <=> Riboflavin + 5-Amino-6-(1-D-ribitylamino)uracil (R00066, EC 2.5.1.9). Catalysed by riboflavin synthase: 140965018.
Aminoimidazole ribotide => 4-Amino-2-methyl-5-(phosphooxymethyl)pyrimidine. Aminoimidazole ribotide + S-Adenosyl-L-methionine <=> 4-Amino-2-methyl-5-(phosphooxymethyl)pyrimidine + 5'-Deoxyadenosine + L-Methionine + Formate + CO (R03472, EC 4.1.99.17). Catalysed by phosphomethylpyrimidine synthase: 140980522.
4-Hydroxybenzoate + all-trans-Polyprenyl diphosphate => 4-Hydroxy-3-polyprenylbenzoate. all-trans-Polyprenyl diphosphate + 4-Hydroxybenzoate <=> 4-Hydroxy-3-polyprenylbenzoate + Diphosphate (R05000, EC 2.5.1.39). Catalysed by 4-hydroxybenzoate polyprenyltransferase: 140978407.
2-Methoxy-6-all-trans-polyprenyl-1,4-benzoquinol => 5-Methoxy-2-methyl-3-(all-trans-polyprenyl)benzene-1,4-diol. S-Adenosyl-L-methionine + 2-Methoxy-6-all-trans-polyprenyl-1,4-benzoquinol <=> S-Adenosyl-L-homocysteine + 5-Methoxy-2-methyl-3-(all-trans-polyprenyl)benzene-1,4-diol (R09737, EC 2.1.1.201). Catalysed by 2-methoxy-6-polyprenyl-1,4-benzoquinol methylase: 140967941.
4-Hydroxy-3-polyprenylbenzoate => 3,4-Dihydroxy-5-polyprenylbenzoate. 4-Hydroxy-3-polyprenylbenzoate + 2 Reduced [2Fe-2S] ferredoxin + Oxygen + 2 H+ <=> 3,4-Dihydroxy-5-polyprenylbenzoate + 2 Oxidized [2Fe-2S] ferredoxin + H2O (R08770, EC 1.14.15.45). Catalysed by 4-hydroxy-3-polyprenylbenzoate 5-hydroxylase / 2-methoxy-6-polyprenylphenol 4-hydroxylase: 140963670.
3-Methoxy-4-hydroxy-5-polyprenylbenzoate => 2-Polyprenyl-6-methoxyphenol. 3-Methoxy-4-hydroxy-5-polyprenylbenzoate <=> 2-Polyprenyl-6-methoxyphenol + CO2 (R08772, EC 4.1.1.130). Catalysed by 4-hydroxy-3-methoxy-5-polyprenylbenzoate decarboxylase: 140957891, 140974559.
7,8-Dihydroneopterin => 6-(Hydroxymethyl)-7,8-dihydropterin. 7,8-Dihydroneopterin <=> Glycolaldehyde + 6-(Hydroxymethyl)-7,8-dihydropterin (R03504, EC 4.1.2.25). Catalysed by 7,8-dihydroneopterin aldolase/epimerase/oxygenase: 140958552, 140977301.
Dihydropteroate => Dihydrofolate. ATP + Dihydropteroate + L-Glutamate <=> ADP + Orthophosphate + Dihydrofolate (R02237, EC 6.3.2.17). Catalysed by folylpolyglutamate synthase: 140970505.
D-Glucose 1-phosphate => UDP-glucose. UTP + D-Glucose 1-phosphate <=> Diphosphate + UDP-glucose (R00289, EC 2.7.7.9). Catalysed by UTP--glucose-1-phosphate uridylyltransferase: 140963895, 140975797.
UDP-glucose => UDP-glucuronate. UDP-glucose + H2O + 2 NAD+ <=> UDP-glucuronate + 2 NADH + 2 H+ (R00286, EC 1.1.1.22). Catalysed by UDPglucose 6-dehydrogenase: 140964964, 140973576, 140983380, 140991459.
D-Glucuronate => L-Gulonate. L-Gulonate + NADP+ <=> D-Glucuronate + NADPH + H+ (R01481, EC 1.1.1.2). Catalysed by alcohol dehydrogenase (NADP+): 140969060.
2-Oxo-3-hydroxy-4-phosphobutanoate <=> O-Phospho-4-hydroxy-L-threonine. O-Phospho-4-hydroxy-L-threonine + 2-Oxoglutarate <=> 2-Oxo-3-hydroxy-4-phosphobutanoate + L-Glutamate (R05085, EC 2.6.1.52). Catalysed by phosphoserine aminotransferase: 140964955, 140975632.
Glycine + NAD+ => ADP-5-ethyl-4-methylthiazole-2-carboxylate. NAD+ + Glycine + [Protein]-L-cysteine <=> ADP-5-ethyl-4-methylthiazole-2-carboxylate + Nicotinamide + [Protein]-dehydroalanine + 3 H2O (R10685, EC 2.4.2.60). Catalysed by cysteine-dependent adenosine diphosphate thiazole synthase: 140978153, 140981042, 140984973.
Thiamine => Thiamin diphosphate. ATP + Thiamine <=> AMP + Thiamin diphosphate (R00619, EC 2.7.6.2). Catalysed by thiamine pyrophosphokinase: 140959833.
L-Glutamine => Carbamoyl phosphate. 2 ATP + L-Glutamine + HCO3- + H2O <=> 2 ADP + Orthophosphate + L-Glutamate + Carbamoyl phosphate (R00575, EC 6.3.5.5). Catalysed by carbamoyl-phosphate synthase large subunit: 140956795, 140973607; carbamoyl-phosphate synthase small subunit: 140974490.
Carbamoyl phosphate => N-Carbamoyl-L-aspartate. Carbamoyl phosphate + L-Aspartate <=> Orthophosphate + N-Carbamoyl-L-aspartate (R01397, EC 2.1.3.2). Catalysed by aspartate carbamoyltransferase catalytic subunit: 140984154, 140984194.
N-Carbamoyl-L-aspartate => (S)-Dihydroorotate. (S)-Dihydroorotate + H2O <=> N-Carbamoyl-L-aspartate (R01993, EC 3.5.2.3). Catalysed by dihydroorotase: 140958898.
(S)-Dihydroorotate => Orotate. (S)-Dihydroorotate + Quinone <=> Orotate + Hydroquinone (R01868, EC 1.3.5.2). Catalysed by dihydroorotate dehydrogenase: 140979389.
Orotate + 5-Phospho-alpha-D-ribose 1-diphosphate => Orotidine 5'-phosphate. Orotidine 5'-phosphate + Diphosphate <=> Orotate + 5-Phospho-alpha-D-ribose 1-diphosphate (R01870, EC 2.4.2.10). Catalysed by uridine monophosphate synthetase: 140960237, 140986412.
Orotidine 5'-phosphate => UMP. Orotidine 5'-phosphate <=> UMP + CO2 (R00965, EC 4.1.1.23). Catalysed by uridine monophosphate synthetase: 140960237, 140986412.
Dethiobiotin => Biotin. Dethiobiotin + Sulfur donor + 2 S-Adenosyl-L-methionine + 2 e- + 2 H+ <=> Biotin + 2 L-Methionine + 2 5'-Deoxyadenosine (R01078, EC 2.8.1.6). Catalysed by biotin synthase: 140964873.
GTP => (8S)-3',8-Cyclo-7,8-dihydroguanosine 5'-triphosphate. GTP + S-Adenosyl-L-methionine + Reduced acceptor <=> (8S)-3',8-Cyclo-7,8-dihydroguanosine 5'-triphosphate + 5'-Deoxyadenosine + L-Methionine + Acceptor (R09394, EC 4.1.99.22). Catalysed by GTP 3',8-cyclase: 140962784.
Molybdopterin => Adenylated molybdopterin. ATP + Molybdopterin <=> Diphosphate + Adenylated molybdopterin (R09726, EC 2.7.7.75). Catalysed by gephyrin: 140979584.
Adenylated molybdopterin => Molybdoenzyme molybdenum cofactor. Adenylated molybdopterin + Molybdate <=> Molybdoenzyme molybdenum cofactor + AMP + H2O (R09735, EC 2.10.1.1). Catalysed by gephyrin: 140979584.
3-Aminopropanal => beta-Alanine. 3-Aminopropanal + NAD+ + H2O <=> beta-Alanine + NADH + H+ (R00904, EC 1.2.1.3). Catalysed by aldehyde dehydrogenase (NAD+): 140959830, 140960117, 140961902, 140961953, 140964432, 140983160, 140991154.
2-Methyl-6-solanyl-1,4-benzoquinol => Plastoquinol-9. S-Adenosyl-L-methionine + 2-Methyl-6-solanyl-1,4-benzoquinol <=> S-Adenosyl-L-homocysteine + Plastoquinol-9 (R10709, EC 2.1.1.295). Catalysed by MPBQ/MSBQ methyltransferase: 140967789, 140981510, 140989939.
D-Ribose 5-phosphate + D-Glyceraldehyde 3-phosphate + L-Glutamine => Pyridoxal phosphate. D-Ribose 5-phosphate + D-Glyceraldehyde 3-phosphate + L-Glutamine <=> Pyridoxal phosphate + L-Glutamate + 3 H2O + Orthophosphate (R10089, EC 4.3.3.6). Catalysed by pyridoxal 5'-phosphate synthase pdxS subunit: 140957489, 140972984; pyridoxal 5'-phosphate synthase pdxT subunit: 140970112, 140987486.
Chorismate => 4-Amino-4-deoxychorismate. Chorismate + L-Glutamine <=> 4-Amino-4-deoxychorismate + L-Glutamate (R01716, EC 2.6.1.85). Catalysed by para-aminobenzoate synthetase: 140960334, 140976946.
4-Amino-4-deoxychorismate => 4-Aminobenzoate. 4-Amino-4-deoxychorismate <=> 4-Aminobenzoate + Pyruvate (R05553, EC 4.1.3.38). Catalysed by 4-amino-4-deoxychorismate lyase: 140987366.
Phytyl diphosphate + Homogentisate => 2-Methyl-6-phytylquinol. Phytyl diphosphate + Homogentisate <=> 2-Methyl-6-phytylquinol + Diphosphate + CO2 (R07500, EC 2.5.1.115). Catalysed by homogentisate phytyltransferase / homogentisate geranylgeranyltransferase: 140982438.
2-Methyl-6-phytylquinol => 2,3-Dimethyl-5-phytylquinol. 2-Methyl-6-phytylquinol + S-Adenosyl-L-methionine <=> 2,3-Dimethyl-5-phytylquinol + S-Adenosyl-L-homocysteine (R07501, EC 2.1.1.295). Catalysed by MPBQ/MSBQ methyltransferase: 140967789, 140981510, 140989939.
Phylloquinone => Phylloquinol. Phylloquinone + NADH + H+ <=> Phylloquinol + NAD+ (R03816, EC 1.6.5.2). Catalysed by NAD(P)H dehydrogenase (quinone): 140960209, 140963359, 140967924, 140970904, 140987216.
Heme => Heme O. Heme + H2O + trans,trans-Farnesyl diphosphate <=> Heme O + Diphosphate (R07411, EC 2.5.1.141). Catalysed by heme o synthase: 140970645.
Heme O => Heme A. Heme O + H2O + 2 Acceptor <=> Heme A + 2 Reduced acceptor (R07412, EC 1.17.99.9). Catalysed by heme a synthase: 140960421.
Menaquinone => Menaquinol. Menaquinone + H+ + NADH <=> Menaquinol + NAD+ (R02964, EC 1.6.5.2). Catalysed by NAD(P)H dehydrogenase (quinone): 140960209, 140963359, 140967924, 140970904, 140987216.
NAD+ => NADP+. ATP + NAD+ <=> ADP + NADP+ (R00104, EC 2.7.1.23). Catalysed by NAD+ kinase: 140959849, 140981070, 140987031.
Tetrahydrofolate <=> THF-L-glutamate. ATP + Tetrahydrofolate + L-Glutamate <=> ADP + Orthophosphate + THF-L-glutamate (R00942, EC 6.3.2.17). Catalysed by folylpolyglutamate synthase: 140970505.
UDP-glucuronate <=> UDP-D-galacturonate (R01385, EC 5.1.3.6). Catalysed by UDP-glucuronate 4-epimerase: 140957762, 140961787, 140967316, 140968529, 140969361, 140970199, 140972778, 140982253, 140985730, 140986665, 140991531.
5-(2-Hydroxyethyl)-4-methylthiazole => 4-Methyl-5-(2-phosphooxyethyl)thiazole. ATP + 5-(2-Hydroxyethyl)-4-methylthiazole <=> ADP + 4-Methyl-5-(2-phosphooxyethyl)thiazole (R04448, EC 2.7.1.50). Catalysed by hydroxyethylthiazole kinase: 140978512.
Enzyme N6-(dihydrolipoyl)lysine <=> Enzyme N6-(lipoyl)lysine. Enzyme N6-(dihydrolipoyl)lysine + NAD+ <=> Enzyme N6-(lipoyl)lysine + NADH + H+ (R07618, EC 1.8.1.4). Catalysed by dihydrolipoyl dehydrogenase: 140961397, 140966949, 140987959.
Pyridoxal <=> Pyridoxal phosphate. ATP + Pyridoxal <=> ADP + Pyridoxal phosphate (R00174, EC 2.7.1.35). Catalysed by pyridoxine kinase: 140964717, 140974549.
L-Methionine => S-Adenosyl-L-methionine. Orthophosphate + Diphosphate + S-Adenosyl-L-methionine <=> ATP + L-Methionine + H2O (R00177, EC 2.5.1.6). Catalysed by S-adenosylmethionine synthetase: 140959161, 140961312, 140962835, 140970097, 140971755, 140983797, 140985980, 140986148, 140987818, 140991546.
Nicotinamide => Nicotinate. Nicotinamide + H2O <=> Nicotinate + Ammonia (R01268, EC 3.5.1.19). Catalysed by nicotinamidase: 140974139; nicotinamidase: 140988839.
Nicotinate => Nicotinate D-ribonucleotide. Nicotinate D-ribonucleotide + Diphosphate + ADP + Orthophosphate <=> Nicotinate + 5-Phospho-alpha-D-ribose 1-diphosphate + ATP + H2O + H+ (R01724, EC 6.3.4.21). Catalysed by nicotinate phosphoribosyltransferase: 140962470, 140974201.
Pyridoxine <=> Pyridoxine phosphate. ATP + Pyridoxine <=> ADP + Pyridoxine phosphate (R01909, EC 2.7.1.35). Catalysed by pyridoxine kinase: 140964717, 140974549.
3-(4-Hydroxyphenyl)pyruvate => Homogentisate. 3-(4-Hydroxyphenyl)pyruvate + Oxygen <=> Homogentisate + CO2 (R02521, EC 1.13.11.27). Catalysed by 4-hydroxyphenylpyruvate dioxygenase: 140966084.
L-Cysteine => [Enzyme]-S-sulfanylcysteine. [Enzyme]-cysteine + L-Cysteine <=> [Enzyme]-S-sulfanylcysteine + L-Alanine (R07460, EC 2.8.1.7). Catalysed by cysteine desulfurase: 140974329, 140976251.
THF-polyglutamate <=> THF-polyglutamate. ATP + THF-polyglutamate(n) + L-Glutamate <=> ADP + Orthophosphate + THF-polyglutamate(n+1) (R04241, EC 6.3.2.17). Catalysed by folylpolyglutamate synthase: 140970505.
THF-polyglutamate => Tetrahydrofolate. THF-polyglutamate + (n-1) H2O <=> Tetrahydrofolate + (n-1) L-Glutamate (R04242, EC 3.4.19.9). Catalysed by gamma-glutamyl hydrolase: 140981229.

Name of this pathway: Biosynthesis of cofactors - Primulina huaijiensis
KEGG pathway phua01240
Class: Pathway map

[Modules complete in this genome]
Adenine ribonucleotide biosynthesis, IMP => ADP,ATP (M00049)
Pyrimidine ribonucleotide biosynthesis, UMP => UDP/UTP,CDP/CTP (M00052)
C1-unit interconversion, prokaryotes (M00140)
Ascorbate biosynthesis, plants, fructose-6P => ascorbate (M00114)
Glutathione biosynthesis, glutamate => glutathione (M00118)
Heme biosynthesis, plants and bacteria, glutamate => heme (M00121)
Lipoic acid biosynthesis, plants and bacteria, octanoyl-ACP => dihydrolipoyl-E2/H (M00881)
Lipoic acid biosynthesis, eukaryotes, octanoyl-ACP => dihydrolipoyl-H (M00882)
Pyridoxal phosphate biosynthesis, R5P + glyceraldehyde-3P + glutamine => pyridoxal-P (M00916)
